One subsystem of Path2Models BMID000000140421, a genome-scale metabolic model of Acidithiobacillus ferrooxidans (strain ATCC 53993): 2 reactions and 2 genes.
The model assigns no subsystems; reactions are grouped by the KEGG pathway of their KEGG reaction, so a group may be only a fragment of its pathway. Arrows are two-way because the pipeline did not curate directions.

1. Glycocholate amidohydrolase, EC 3.5.1.24
   glycocholate + H2O ⇌ glycine + cholate  (intracellular)
   Genes: Lferr_2503 or MetaCyc_GHE0_2552_MONOMER
   KEGG R05835

2. Taurocholate amidohydrolase, EC 3.5.1.24
   H2O + Taurocholate ⇌ taurine + cholate  (intracellular)
   Genes: Lferr_2503
   KEGG R02797

Subsystem: Primary bile acid biosynthesis